Reactions with no subsystem in Prevotella sp. UBA630 (metagenomic species pangenome msp_0687) (part 3 of 3)
Subsystem of Gut microbiome atlas model msp_0687, a genome-scale metabolic model of Prevotella sp. UBA630 (metagenomic species pangenome msp_0687). It holds 530 reactions.

reaction | equation | compartment | EC | gene rule | PMID
rxn08294: diacylglycerol kinase (n-C12:0) | ATP + 1,2-Diacyl-sn-glycerol didodecanoyl → ADP + 1,2-didodecanoyl-sn-glycerol 3-phosphate | cytosol | 2.7.1.107 | - | -
rxn08084: 1-tetradecanoyl-sn-glycerol 3-phosphate O-acyltransferase (n-C14:0) | Myristoyl-ACP + 1-tetradecanoyl-sn-glycerol 3-phosphate → ACP + 1,2-ditetradecanoyl-sn-glycerol 3-phosphate | cytosol | 2.3.1.51 | - | -
rxn09063: Phosphatidate phosphatase (n-C14:0) | H2O + 1,2-ditetradecanoyl-sn-glycerol 3-phosphate → Phosphate + H+ + 1,2-Diacyl-sn-glycerol ditetradecanoyl | cytosol | 3.1.3.4 | - | -
rxn08295: diacylglycerol kinase (n-C14:0) | ATP + 1,2-Diacyl-sn-glycerol ditetradecanoyl → ADP + 1,2-ditetradecanoyl-sn-glycerol 3-phosphate | cytosol | 2.7.1.107 | - | -
rxn08086: 1-hexadecanoyl-sn-glycerol 3-phosphate O-acyltransferase (n-C16:0) | Palmitoyl-ACP + 1-hexadecanoyl-sn-glycerol 3-phosphate → ACP + 1,2-dihexadecanoyl-sn-glycerol 3-phosphate | cytosol | 2.3.1.51 | - | -
rxn09065: Phosphatidate phosphatase (n-C16:0) | H2O + 1,2-dihexadecanoyl-sn-glycerol 3-phosphate → Phosphate + H+ + 1,2-Diacyl-sn-glycerol dihexadecanoyl | cytosol | 3.1.3.4 | - | -
rxn08297: diacylglycerol kinase (n-C16:0) | ATP + 1,2-Diacyl-sn-glycerol dihexadecanoyl → ADP + 1,2-dihexadecanoyl-sn-glycerol 3-phosphate | cytosol | 2.7.1.107 | - | -
rxn08386: enoyl-[acyl-carrier-protein] reductase (NADH) (n-C12:1) | NADH + H+ + trans-3-cis-5-dodecenoyl-[acyl-carrier protein] → NAD + cis-dodec-5-enoyl-[acyl-carrier protein] | cytosol | 1.3.1.9 | - | -
rxn07998: 3-oxoacyl-[acyl-carrier-protein] synthase (n-C14:1) | H+ + Malonyl-acyl-carrierprotein- + cis-dodec-5-enoyl-[acyl-carrier protein] → CO2 + ACP + 3-oxo-cis-myristol-7-eoyl-[acyl-carrier protein] | cytosol | 2.3.1.41 | - | -
rxn07989: 3-oxoacyl-[acyl-carrier-protein] reductase (n-C14:1) | NADPH + H+ + 3-oxo-cis-myristol-7-eoyl-[acyl-carrier protein] → NADP + (R)-3-hydroxy-cis-myristol-7-eoyl-[acyl-carrier protein] | cytosol | 1.1.1.100 | - | -
rxn08387: enoyl-[acyl-carrier-protein] reductase (NADPH) (n-C12:1) | NADPH + H+ + trans-3-cis-5-dodecenoyl-[acyl-carrier protein] → NADP + cis-dodec-5-enoyl-[acyl-carrier protein] | cytosol | 1.3.1.10 | - | -
rxn08390: enoyl-[acyl-carrier-protein] reductase (NADH) (n-C14:1) | NADH + H+ + trans-3-cis-7-myristoleoyl-[acyl-carrier protein] → NAD + Tetradecenoyl-ACP | cytosol | 1.3.1.9 | - | -
rxn08000: 3-oxoacyl-[acyl-carrier-protein] synthase (n-C16:1) | H+ + Malonyl-acyl-carrierprotein- + Tetradecenoyl-ACP → CO2 + ACP + 3-oxo-cis-palm-9-eoyl-[acyl-carrier protein] | cytosol | 2.3.1.41 | - | -
rxn07991: 3-oxoacyl-[acyl-carrier-protein] reductase (n-C16:1) | NADPH + H+ + 3-oxo-cis-palm-9-eoyl-[acyl-carrier protein] → NADP + (R)-3-hydroxy-cis-palm-9-eoyl-[acyl-carrier protein] | cytosol | 1.1.1.100 | - | -
rxn08435: fatty-acyl-ACP hydrolase | H2O + Tetradecenoyl-ACP → H+ + ACP + tetradecenoate | cytosol | 3.1.2.14 | - | -
rxn08451: fatty-acid-CoA ligase (tetradecenoate transport via vectoral Co-A coupling) | ATP + CoA + H+ + tetradecenoate → PPi + AMP + Tetradecenoyl-CoA | cytosol | 6.2.1.3 | - | -
rxn08391: enoyl-[acyl-carrier-protein] reductase (NADPH) (n-C14:1) | NADPH + H+ + trans-3-cis-7-myristoleoyl-[acyl-carrier protein] → NADP + Tetradecenoyl-ACP | cytosol | 1.3.1.10 | - | -
rxn08394: enoyl-[acyl-carrier-protein] reductase (NADH) (n-C16:1) | NADH + H+ + trans-3-cis-9-palmitoleoyl-[acyl-carrier protein] → NAD + Hexadecenoyl-ACP | cytosol | 1.3.1.9 | - | -
rxn08002: 3-oxoacyl-[acyl-carrier-protein] synthase (n-C18:1) | H+ + Malonyl-acyl-carrierprotein- + Hexadecenoyl-ACP → CO2 + ACP + 3-oxo-cis-vacc-11-enoyl-[acyl-carrier protein] | cytosol | 2.3.1.41 | - | -
rxn07993: 3-oxoacyl-[acyl-carrier-protein] reductase (n-C18:1) | NADPH + H+ + 3-oxo-cis-vacc-11-enoyl-[acyl-carrier protein] → NADP + (R)-3-hydroxy-cis-vacc-11-enoyl-[acyl-carrier protein] | cytosol | 1.1.1.100 | - | -
rxn08087: 1-hexadec-7-enoyl-sn-glycerol 3-phosphate O-acyltransferase (n-C16:1) | Hexadecenoyl-ACP + 1-hexadec-9-enoyl-sn-glycerol 3-phosphate → ACP + 1,2-dihexadec-9-enoyl-sn-glycerol 3-phosphate | cytosol | 2.3.1.51 | - | -
rxn09066: Phosphatidate phosphatase (n-C16:1) | H2O + 1,2-dihexadec-9-enoyl-sn-glycerol 3-phosphate → Phosphate + H+ + 1,2-Diacyl-sn-glycerol dihexadec-9-enoyl | cytosol | 3.1.3.4 | - | -
rxn08298: diacylglycerol kinase (n-C16:1) | ATP + 1,2-Diacyl-sn-glycerol dihexadec-9-enoyl → ADP + 1,2-dihexadec-9-enoyl-sn-glycerol 3-phosphate | cytosol | 2.7.1.107 | - | -
rxn08437: fatty-acyl-ACP hydrolase | H2O + Hexadecenoyl-ACP → H+ + ACP + hexadecenoate | cytosol | 3.1.2.14 | - | -
rxn08395: enoyl-[acyl-carrier-protein] reductase (NADPH) (n-C16:1) | NADPH + H+ + trans-3-cis-9-palmitoleoyl-[acyl-carrier protein] → NADP + Hexadecenoyl-ACP | cytosol | 1.3.1.10 | - | -
rxn08396: enoyl-[acyl-carrier-protein] reductase (NADH) (n-C18:0) | NADH + H+ + trans-octadec-2-enoyl-[acyl-carrier protein] → NAD + Octadecanoyl-ACP | cytosol | 1.3.1.9 | - | -
rxn08088: 1-octadecanoyl-sn-glycerol 3-phosphate O-acyltransferase (n-C18:0) | Octadecanoyl-ACP + 1-octadecanoyl-sn-glycerol 3-phosphate → ACP + 1,2-dioctadecanoyl-sn-glycerol 3-phosphate | cytosol | 2.3.1.51 | - | -
rxn08397: enoyl-[acyl-carrier-protein] reductase (NADPH) (n-C18:0) | NADPH + H+ + trans-octadec-2-enoyl-[acyl-carrier protein] → NADP + Octadecanoyl-ACP | cytosol | 1.3.1.10 | - | -
rxn08398: enoyl-[acyl-carrier-protein] reductase (NADH) (n-C18:1) | NADH + H+ + trans-3-cis-11-vacceoyl-[acyl-carrier protein] → NAD + Octadecenoyl-ACP | cytosol | 1.3.1.9 | - | -
rxn09455: fatty-acyl-ACP hydrolase | H2O + Octadecenoyl-ACP → H+ + ACP + octadecenoate | cytosol | 3.1.2.14 | - | -
rxn08399: enoyl-[acyl-carrier-protein] reductase (NADPH) (n-C18:1) | NADPH + H+ + trans-3-cis-11-vacceoyl-[acyl-carrier protein] → NADP + Octadecenoyl-ACP | cytosol | 1.3.1.10 | - | -
rxn08448: fatty-acid-CoA ligase (decanoate transport via vectoral Co-A coupling) | ATP + CoA + H+ + Decanoate → PPi + AMP + Decanoyl-CoA | cytosol | 6.2.1.3 | - | -
rxn08456: fatty-acid-CoA ligase (hexanoate transport via vectoral Co-A coupling) | ATP + CoA + H+ + Hexanoate → PPi + AMP + Hexanoyl-CoA | cytosol | 6.2.1.3 | - | -
rxn08457: fatty-acid-CoA ligase (octanoate transport via vectoral Co-A coupling) | ATP + CoA + H+ + octanoate → PPi + AMP + Octanoyl-CoA | cytosol | 6.2.1.3 | - | -
rxn08668: Glycerophosphodiester phosphodiesterase (Glycerophosphoserine) | H2O + Glycerophosphoserine → L-Serine + Glycerol-3-phosphate | cytosol | 3.1.4.46 | - | -
rxn08796: Lysophospholipase L1 (2-acylglycerophosphotidate, n-C12:0) (periplasm) | H2O + 1-dodecanoyl-sn-glycerol 3-phosphate → H+ + Glycerol-3-phosphate + ddca | cytosol | 3.1.1.5 | - | -
rxn08449: fatty-acid-CoA ligase (dodecanoate transport via vectoral Co-A coupling) | ATP + CoA + H+ + ddca → PPi + AMP + Lauroyl-CoA | cytosol | 6.2.1.3 | - | -
rxn08797: Lysophospholipase L1 (2-acylglycerophosphotidate, n-C14:0) (periplasm) | H2O + 1-tetradecanoyl-sn-glycerol 3-phosphate → H+ + Glycerol-3-phosphate + Myristic acid | cytosol | 3.1.1.5 | - | -
rxn08798: Lysophospholipase L1 (2-acylglycerophosphotidate, n-C14:1) (periplasm) | H2O + 1-tetradec-7-enoyl-sn-glycerol 3-phosphate → H+ + Glycerol-3-phosphate + tetradecenoate | cytosol | 3.1.1.5 | - | -
rxn08799: Lysophospholipase L1 (2-acylglycerophosphotidate, n-C16:0) (periplasm) | H2O + 1-hexadecanoyl-sn-glycerol 3-phosphate → H+ + Glycerol-3-phosphate + Palmitate | cytosol | 3.1.1.5 | - | -
rxn08800: Lysophospholipase L1 (2-acylglycerophosphotidate, n-C16:1) (periplasm) | H2O + 1-hexadec-9-enoyl-sn-glycerol 3-phosphate → H+ + Glycerol-3-phosphate + hexadecenoate | cytosol | 3.1.1.5 | - | -
rxn08801: Lysophospholipase L1 (2-acylglycerophosphotidate, n-C18:0) (periplasm) | H2O + 1-octadecanoyl-sn-glycerol 3-phosphate → H+ + Glycerol-3-phosphate + ocdca | cytosol | 3.1.1.5 | - | -
rxn08802: Lysophospholipase L1 (2-acylglycerophosphotidate, n-C18:1) (periplasm) | H2O + 1-octadec-11-enoyl-sn-glycerol 3-phosphate → H+ + Glycerol-3-phosphate + octadecenoate | cytosol | 3.1.1.5 | - | -
rxn08803: Lysophospholipase L1 (2-acylglycerophosphoethanolamine, n-C12:0) (periplasm) | H2O + 1-Acyl-sn-glycero-3-phosphoethanolamine dodecanoyl → H+ + Glycerophosphoethanolamine + ddca | cytosol | 3.1.1.5 | - | -
rxn08804: Lysophospholipase L1 (2-acylglycerophosphoethanolamine, n-C14:0) (periplasm) | H2O + 1-Acyl-sn-glycero-3-phosphoethanolamine tetradecanoyl → H+ + Glycerophosphoethanolamine + Myristic acid | cytosol | 3.1.1.5 | - | -
rxn08805: Lysophospholipase L1 (2-acylglycerophosphoethanolamine, n-C14:1) (periplasm) | H2O + 1-Acyl-sn-glycero-3-phosphoethanolamine tetradec-7-enoyl → H+ + Glycerophosphoethanolamine + tetradecenoate | cytosol | 3.1.1.5 | - | -
rxn08806: Lysophospholipase L1 (2-acylglycerophosphoethanolamine, n-C16:0) (periplasm) | H2O + 1-Acyl-sn-glycero-3-phosphoethanolamine hexadecanoyl → H+ + Palmitate + Glycerophosphoethanolamine | cytosol | 3.1.1.5 | - | -
rxn08807: Lysophospholipase L1 (2-acylglycerophosphoethanolamine, n-C16:1) (periplasm) | H2O + 1-Acyl-sn-glycero-3-phosphoethanolamine hexadec-9-enoyl → H+ + Glycerophosphoethanolamine + hexadecenoate | cytosol | 3.1.1.5 | - | -
rxn08808: Lysophospholipase L1 (2-acylglycerophosphoethanolamine, n-C18:0) (periplasm) | H2O + H+ + L-2-Lysophosphatidylethanolamine → Glycerophosphoethanolamine + ocdca | cytosol | 3.1.1.5 | - | -
rxn08809: Lysophospholipase L1 (2-acylglycerophosphoethanolamine, n-C18:1) (periplasm) | H2O + L-2-Lysophosphatidylethanolamine → H+ + Glycerophosphoethanolamine + octadecenoate | cytosol | 3.1.1.5 | - | -
rxn08810: Lysophospholipase L1 (2-acylglycerophosphoglycerol, n-C12:0) (periplasm) | H2O + 1-Acyl-sn-glycero-3-phosphoglycerol dodecanoyl → H+ + ddca + Glycerophosphoglycerol | cytosol | 3.1.1.5 | - | -
rxn08669: Glycerophosphodiester phosphodiesterase (Glycerophosphoglycerol) | H2O + Glycerophosphoglycerol → Glycerol-3-phosphate + Glycerol | cytosol | 3.1.4.46 | - | -
rxn08811: Lysophospholipase L1 (2-acylglycerophosphoglycerol, n-C14:0) (periplasm) | H2O + 1-Acyl-sn-glycero-3-phosphoglycerol tetradecanoyl → H+ + Glycerophosphoglycerol + Myristic acid | cytosol | 3.1.1.5 | - | -
rxn08812: Lysophospholipase L1 (2-acylglycerophosphoglycerol, n-C14:1) (periplasm) | H2O + 1-Acyl-sn-glycero-3-phosphoglycerol tetradec-7-enoyl → H+ + Glycerophosphoglycerol + tetradecenoate | cytosol | 3.1.1.5 | - | -
rxn08813: Lysophospholipase L1 (2-acylglycerophosphoglycerol, n-C16:0) (periplasm) | H2O + 1-Acyl-sn-glycero-3-phosphoglycerol hexadecanoyl → H+ + Palmitate + Glycerophosphoglycerol | cytosol | 3.1.1.5 | - | -
rxn08814: Lysophospholipase L1 (2-acylglycerophosphoglycerol, n-C16:1) (periplasm) | H2O + 1-Acyl-sn-glycero-3-phosphoglycerol hexadec-9-enoyl → H+ + Glycerophosphoglycerol + hexadecenoate | cytosol | 3.1.1.5 | - | -
rxn08815: Lysophospholipase L1 (2-acylglycerophosphoglycerol, n-C18:0) (periplasm) | H2O + 1-Acyl-sn-glycero-3-phosphoglycerol octadecanoyl → H+ + ocdca + Glycerophosphoglycerol | cytosol | 3.1.1.5 | - | -
rxn08816: Lysophospholipase L1 (2-acylglycerophosphoglycerol, n-C18:1) (periplasm) | H2O + 1-Acyl-sn-glycero-3-phosphoglycerol octadec-11-enoyl → H+ + Glycerophosphoglycerol + octadecenoate | cytosol | 3.1.1.5 | - | -
rxn08817: Lysophospholipase L2 (2-acylglycerophosphotidate, n-C12:0) | H2O + 2-dodecanoyl-sn-glycerol 3-phosphate → H+ + Glycerol-3-phosphate + ddca | cytosol | 3.1.1.5 | - | -
rxn08818: Lysophospholipase L2 (2-acylglycerophosphotidate, n-C14:0) | H2O + 2-tetradecanoyl-sn-glycerol 3-phosphate → H+ + Glycerol-3-phosphate + Myristic acid | cytosol | 3.1.1.5 | - | -
rxn08819: Lysophospholipase L2 (2-acylglycerophosphotidate, n-C14:1) | H2O + 2-tetradec-7-enoyl-sn-glycerol 3-phosphate → H+ + Glycerol-3-phosphate + tetradecenoate | cytosol | 3.1.1.5 | - | -
rxn08820: Lysophospholipase L2 (2-acylglycerophosphotidate, n-C16:0) | H2O + 2-hexadecanoyl-sn-glycerol 3-phosphate → H+ + Glycerol-3-phosphate + Palmitate | cytosol | 3.1.1.5 | - | -
rxn08821: Lysophospholipase L2 (2-acylglycerophosphotidate, n-C16:1) | H2O + 2-hexadec-9-enoyl-sn-glycerol 3-phosphate → H+ + Glycerol-3-phosphate + hexadecenoate | cytosol | 3.1.1.5 | - | -
rxn08822: Lysophospholipase L2 (2-acylglycerophosphotidate, n-C18:0) | H2O + 2-octadecanoyl-sn-glycerol 3-phosphate → H+ + Glycerol-3-phosphate + ocdca | cytosol | 3.1.1.5 | - | -
rxn08823: Lysophospholipase L2 (2-acylglycerophosphotidate, n-C18:1) | H2O + 2-octadec-11-enoyl-sn-glycerol 3-phosphate → H+ + Glycerol-3-phosphate + octadecenoate | cytosol | 3.1.1.5 | - | -
rxn08838: Lysophospholipase L2 (2-acylglycerophosphoethanolamine, n-C12:0) | H2O + 2-Acyl-sn-glycero-3-phosphoethanolamine dodecanoyl → H+ + Glycerophosphoethanolamine + ddca | cytosol | 3.1.1.5 | - | -
rxn08839: Lysophospholipase L2 (2-acylglycerophosphoethanolamine, n-C14:0) | H2O + 2-Acyl-sn-glycero-3-phosphoethanolamine tetradecanoyl → H+ + Glycerophosphoethanolamine + Myristic acid | cytosol | 3.1.1.5 | - | -
rxn08840: Lysophospholipase L2 (2-acylglycerophosphoethanolamine, n-C14:1) | H2O + 2-Acyl-sn-glycero-3-phosphoethanolamine tetradec-7-enoyl → H+ + Glycerophosphoethanolamine + tetradecenoate | cytosol | 3.1.1.5 | - | -
rxn08841: Lysophospholipase L2 (2-acylglycerophosphoethanolamine, n-C16:0) | H2O + 2-Acyl-sn-glycero-3-phosphoethanolamine (n-C16:0) → H+ + Palmitate + Glycerophosphoethanolamine | cytosol | 3.1.1.5 | - | -
rxn08842: Lysophospholipase L2 (2-acylglycerophosphoethanolamine, n-C16:1) | H2O + 2-Acyl-sn-glycero-3-phosphoethanolamine hexadec-9-enoyl → H+ + Glycerophosphoethanolamine + hexadecenoate | cytosol | 3.1.1.5 | - | -
rxn08843: Lysophospholipase L2 (2-acylglycerophosphoethanolamine, n-C18:0) | H2O + 2-Acyl-sn-glycero-3-phosphoethanolamine (n-C18:0) → H+ + Glycerophosphoethanolamine + ocdca | cytosol | 3.1.1.5 | - | -
rxn08844: Lysophospholipase L2 (2-acylglycerophosphoethanolamine, n-C18:1) | H2O + 2-Acyl-sn-glycero-3-phosphoethanolamine octadec-11-enoyl → H+ + Glycerophosphoethanolamine + octadecenoate | cytosol | 3.1.1.5 | - | -
rxn08845: Lysophospholipase L2 (2-acylglycerophosphoglycerol, n-C12:0) | H2O + 2-Acyl-sn-glycero-3-phosphoglycerol dodecanoyl → H+ + ddca + Glycerophosphoglycerol | cytosol | 3.1.1.5 | - | -
rxn08846: Lysophospholipase L2 (2-acylglycerophosphoglycerol, n-C14:0) | H2O + 2-Acyl-sn-glycero-3-phosphoglycerol tetradecanoyl → H+ + Glycerophosphoglycerol + Myristic acid | cytosol | 3.1.1.5 | - | -
rxn08847: Lysophospholipase L2 (2-acylglycerophosphoglycerol, n-C14:1) | H2O + 2-Acyl-sn-glycero-3-phosphoglycerol tetradec-7-enoyl → H+ + Glycerophosphoglycerol + tetradecenoate | cytosol | 3.1.1.5 | - | -
rxn08848: Lysophospholipase L2 (2-acylglycerophosphoglycerol, n-C16:0) | H2O + 2-Acyl-sn-glycero-3-phosphoglycerol hexadecanoyl → H+ + Palmitate + Glycerophosphoglycerol | cytosol | 3.1.1.5 | - | -
rxn08849: Lysophospholipase L2 (2-acylglycerophosphoglycerol, n-C16:1) | H2O + 2-Acyl-sn-glycero-3-phosphoglycerol hexadec-9-enoyl → H+ + Glycerophosphoglycerol + hexadecenoate | cytosol | 3.1.1.5 | - | -
rxn08850: Lysophospholipase L2 (2-acylglycerophosphoglycerol, n-C18:0) | H2O + 2-Acyl-sn-glycero-3-phosphoglycerol octadecanoyl → H+ + ocdca + Glycerophosphoglycerol | cytosol | 3.1.1.5 | - | -
rxn08851: Lysophospholipase L2 (2-acylglycerophosphoglycerol, n-C18:1) | H2O + 2-Acyl-sn-glycero-3-phosphoglycerol octadec-11-enoyl → H+ + Glycerophosphoglycerol + octadecenoate | cytosol | 3.1.1.5 | - | -
rxn08857: Lysyl-tRNA synthetase | ATP + L-Lysine + H+ + tRNA(Lys) → PPi + AMP + L-Lysine-tRNA (Lys) | cytosol | 6.1.1.6 | - | -
rxn08926: murein L,D-carboxypeptidase (murein5px4p) (periplasm) | H2O + two disacharide linked murein units, pentapeptide crosslinked tetrapeptide (A2pm->D-ala) (middle of chain) ⇌ Ala-Ala + two disacharide linked murein units, tripeptide crosslinked tetrapeptide (A2pm->D-ala) (middle of chain) | cytosol | 3.4.17.13 | - | -
rxn08928: murein L,D-carboxypeptidase (murein5p5p) (periplasm) | H2O + two linked disacharide pentapeptide murein units (uncrosslinked, middle of chain) ⇌ Ala-Ala + two linked disacharide pentapeptide and tripeptide murein units (uncrosslinked, middle of chain) | cytosol | 3.4.17.13 | - | -
rxn08930: murein L,D-carboxypeptidase (murein5px3p) (periplasm) | H2O + two disacharide linked murein units, pentapeptide corsslinked tripeptide (A2pm->A2pm) (middle of chain) ⇌ Ala-Ala + two disacharide linked murein units, tripeptide crosslinked tripeptide (A2pm->A2pm) (middle of chain) | cytosol | 3.4.17.13 | - | -
rxn09010: 5'-nucleotidase (dIMP) | H2O + dIMP → Phosphate + H+ + Deoxyinosine | cytosol | 3.1.3.5 | - | -
rxn09016: Nucleoside triphosphate tripolyhydrolase | H2O + GTP → H+ + Guanosine + Triphosphate | cytosol | 3.1.5.1 | - | -
rxn09176: polyphosphate kinase | ATP + Phosphate + H+ ⇌ ADP + PPi | cytosol | 2.7.4.1 | - | -
rxn09340: UDP-N-acetyl-D-galactosamine pyrophosphohydrolase (periplasm) | H2O + UDP-N-acetyl-D-galactosamine → UMP + N-Acetyl-D-galactosamine 1-phosphate | cytosol | 3.6.1.45 | - | -
rxn09341: UDP-N-acetyl-D-glucosamine pyrophosphohydrolase (periplasm) | H2O + UDP-N-acetylglucosamine → UMP + N-Acetyl-D-glucosamine1-phosphate | cytosol | 3.6.1.45 | - | -
rxn13990: ATP:N-acetyl-D-glucosamine 1-phosphotransferase | ATP + N-Acetyl-D-glucosamine ⇌ ADP + N-Acetyl-D-glucosamine1-phosphate | cytosol | 2.7.1.162 | - | -
rxn09348: UDPgalactose pyrophosphohydrolase | H2O + UDP-galactose → UMP + D-Galactose 1-phosphate | cytosol | 3.6.1.45 | - | -
rxn09355: UDP-D-glucuronate pyrophosphohydrolase (periplasm) | H2O + UDPglucuronate → UMP + D-Glucuronate 1-phosphate | cytosol | 3.6.1.45 | - | -
rxn09399: 1,4-alpha-glucan branching enzyme | Amylose ⇌ Glycogen | cytosol | 2.4.1.18 | - | -
rxn05740: cpd00155 phosphorylase | Phosphate + H+ + Glycogen ⇌ Glucose-1-phosphate + glycogen(n-1) | cytosol | 2.4.1.1 | - | -
rxn10363: glycogen phosphorylase | Phosphate + H+ + branching glycogen ⇌ Glucose-1-phosphate + glycogen(n-1)branch | cytosol | 2.4.1.1 | - | -
rxn08615: glycogen synthase (ADPGlc) | ADPglucose + glycogen(n-1) ⇌ ADP + Glycogen | cytosol | 2.4.1.21 | - | -
rxn08605: 1,4-alpha-glucan branching enzyme (glycogen -> bglycogen) | Glycogen ⇌ branching glycogen | cytosol | 2.4.1.18 | - | -
rxn09398: glycogen synthase (UDPGlc) | UDP-glucose + glycogen(n-1) ⇌ UDP + Glycogen | cytosol | 2.4.1.11 | - | -
rxn09412: glutamate-5-semialdehyde dehydrogenase | NADH + L-Glutamyl 5-phosphate ⇌ NAD + Phosphate + L-Glutamate5-semialdehyde | cytosol | 1.2.1.41 | - | -
rxn09445: fatty-acid--CoA ligase (n-C26:0), peroxisomal | ATP + CoA + H+ + hexacosanoate → PPi + AMP + Hexacosanoyl-CoA | cytosol | 6.2.1.3 | - | -
rxn09446: fatty-acid--CoA ligase (n-C24:0), peroxisomal | ATP + CoA + H+ + tetracosanoate → PPi + AMP + Lignoceroyl-CoA | cytosol | 6.2.1.3 | - | -
rxn09454: fatty-acyl-ACP hydrolase | H2O + Octadecynoyl-ACP → H+ + ACP + octadecynoate | cytosol | 3.1.2.14 | - | -
rxn09447: fatty-acid--CoA ligase (octadecynoate) | ATP + CoA + H+ + octadecynoate → PPi + AMP + Octadecynoyl-CoA | cytosol | 6.2.1.3 | - | -
rxn09523: NADH dehydrogenase, mitochondrial | NADH + H+ + Ubiquinone-6 → NAD + Ubiquinol-6 | cytosol | 1.6.99.3 | - | -
rxn09625: C-3 sterol dehydrogenase (zymosterol) | NAD + zymosterol intermediate 1 ⇌ NADH + CO2 + zymosterol intermediate 2 | cytosol | 5.3.3.1 | - | -
rxn09626: C-3 sterol dehydrogenase (4-methylzymosterol) | NAD + intermediate-methylzymosterol-I ⇌ NADH + CO2 + intermediate-methylzymosterol-II | cytosol | 5.3.3.1 | - | -
rxn09633: 4-amino-5-hydroxymethyl-2-methylpyrimidine synthetase | AIR → Phosphate + Glycolaldehyde + Toxopyrimidine | cytosol | - | - | -
rxn09888: cytosine 5-methyltransferase | S-Adenosyl-L-methionine + Cytosine → S-Adenosyl-homocysteine + H+ + 5-Methylcytosine | cytosol | 2.1.1.37 | - | -
rxn09889: dihydroxy-acid dehydratase (2,3-dihydroxy-3-methylpentanoate) | 2,3-Dihydroxy-3-methylvalerate → H2O + (R)-2-Oxo-3-methylpentanoate | cytosol | 4.2.1.9 | - | -
rxn09952: alpha-amylase | Starch ⇌ Dextrin | cytosol | 3.2.1.1 | - | -
rxn09988: alpha-N-arabinofuranosidase | 2 H2O + Arabinan ⇌ 3 L-Arabinose | cytosol | 3.2.1.55 | - | -
rxn09995: xylan 1,4-beta-xylosidase | H2O + 1,4-beta-D-Xylan ⇌ Xylose | cytosol | 3.2.1.37 | - | -
rxn10026: b-ketoacyl synthetase (Anteiso-C17:1) | 11 NADPH + 16 H+ + 6 Malonyl-CoA + 2-Methylbutyryl-CoA ⇌ 5 H2O + 11 NADP + 7 CoA + 6 CO2 + Fatty acid (Anteiso-C17:1) | cytosol | 2.3.1.41 | - | -
rxn10020: fatty-acid--CoA ligase (anteiso-C17:1) | ATP + CoA + Fatty acid (Anteiso-C17:1) → PPi + AMP + Anteiso-C17:1 CoA | cytosol | 6.2.1.3 | - | -
rxn10034: b-ketoacyl synthetase (Iso-C16:1) | 11 NADPH + 16 H+ + 6 Malonyl-CoA + Isobutyryl-CoA ⇌ 5 H2O + 11 NADP + 7 CoA + 6 CO2 + Fatty acid (Iso-C16:1) | cytosol | 2.3.1.41 | - | -
rxn10019: fatty-acid--CoA ligase (Iso-C16:1) | ATP + CoA + Fatty acid (Iso-C16:1) → PPi + AMP + Iso-C16:1 CoA | cytosol | 6.2.1.3 | - | -
rxn10038: b-ketoacyl synthetase (Iso-C17:1) | 11 NADPH + 16 H+ + 6 Malonyl-CoA + Isovaleryl-CoA ⇌ 5 H2O + 11 NADP + 7 CoA + 6 CO2 + Fatty acid (Iso-C17:1) | cytosol | 2.3.1.41 | - | -
rxn10021: fatty-acid--CoA ligase (Iso-C17:1) | ATP + CoA + Fatty acid (Iso-C17:1) → PPi + AMP + Iso-C17:1 CoA | cytosol | 6.2.1.3 | - | -
rxn10054: dCMP deaminase (CMP) | H2O + CMP + H+ → NH3 + UMP | cytosol | 3.5.4.12 | - | -
rxn10056: NAD kinase (GTP) | NAD + GTP → NADP + GDP | cytosol | 2.7.1.23 | - | -
rxn10058: NAD kinase (dGTP) | NAD + dGTP → NADP + dGDP | cytosol | 2.7.1.23 | - | -
rxn10060: NAD kinase (dTTP) | NAD + TTP → NADP + dTDP | cytosol | 2.7.1.23 | - | -
rxn10091: cob(I)alamin adenosyltransferase | H2O + ATP + Cbl ⇌ Phosphate + PPi + Calomide | cytosol | 2.5.1.17 | - | -
rxn10107: Phosphatidylglycerol phosphate phosphatase (Ecoli) | H2O + Phosphatidylglycerophosphate → Phosphate + H+ + Phospatidylglycerol (Ecoli) | cytosol | 3.1.3.27 | - | -
rxn10192: CDP-glycerol:poly(glycerophosphate) glycerophosphotransferase | 45 CDPglycerol + N-Acetyl-beta-D-mannosaminyl-1,4-N-acetyl-D- glucosaminyldiphosphoundecaprenol → 45 CMP + Prenol-45n teichoic acid | cytosol | 2.7.8.12 | - | -
rxn10193: Poly(glycerol-phosphate) alpha-glucosyltransferase | 45 UDP-glucose + Prenol-45n teichoic acid → 45 UDP + Prenol-45n teichoic acid-glucose substituted | cytosol | 2.4.1.52 | - | -
rxn10211: palmitoyl-1-acylglycerol-3-phosphate O-acyltransferase | Palmitoyl-CoA + 1-hexadecanoyl-sn-glycerol 3-phosphate → CoA + 1,2-dihexadecanoyl-sn-glycerol 3-phosphate | cytosol | 2.3.1.51 | - | -
rxn10212: myristoyl-1-acylglycerol-3-phosphate O-acyltransferase | Myristoyl-CoA + 1-tetradecanoyl-sn-glycerol 3-phosphate → CoA + 1,2-ditetradecanoyl-sn-glycerol 3-phosphate | cytosol | 2.3.1.51 | - | -
rxn10232: isoheptadecanoyl-phosphatidylserine decarboxylase | CO2 + Diisoheptadecanoylphosphatidylethanolamine → 2 H+ + Diisoheptadecanoylphosphatidylserine | cytosol | 4.1.1.65 | - | -
rxn10233: anteisoheptadecanoyl-phosphatidylserine decarboxylase | CO2 + Dianteisoheptadecanoylphosphatidylethanolamine → 2 H+ + Dianteisoheptadecanoylphosphatidylserine | cytosol | 4.1.1.65 | - | -
rxn10234: isotetradecanoyl-phosphatidylserine decarboxylase | CO2 + Diisotetradecanoylphosphatidylethanolamine → 2 H+ + Diisotetradecanoylphosphatidylserine | cytosol | 4.1.1.65 | - | -
rxn10235: isopentadecanoyl-phosphatidylserine decarboxylase | CO2 + Diisopentadecanoylphosphatidylethanolamine → 2 H+ + Diisopentadecanoylphosphatidylserine | cytosol | 4.1.1.65 | - | -
rxn10236: anteisopentadecanoyl-phosphatidylserine decarboxylase | CO2 + Dianteisopentadecanoylphosphatidylethanolamine → 2 H+ + Dianteisopentadecanoylphosphatidylserine | cytosol | 4.1.1.65 | - | -
rxn10237: isohexadecanoyl-phosphatidylserine decarboxylase | CO2 + Diisohexadecanoylphosphatidylethanolamine → 2 H+ + Diisohexadecanoylphosphatidylserine | cytosol | 4.1.1.65 | - | -
rxn10289: palmitoyl-lipoteichoic acid synthesis (n=24), linked, unsubstituted | 24 CDPglycerol + Diglucosyl-1,2 dipalmitoylglycerol → 24 CMP + Palmitoyllipoteichoic acid (n=24), linked, unsubstituted | cytosol | 2.7.8.12 | - | -
rxn10298: palmitoyl-lipoteichoic acid synthesis (n=24), linked, glucose substituted | 24 UDP-glucose + Palmitoyllipoteichoic acid (n=24), linked, unsubstituted → 24 UDP + Palmitoyllipoteichoic acid (n=24), linked, glucose substituted | cytosol | 2.4.1.52 | - | -
rxn10290: myristoyl-lipoteichoic acid synthesis (n=24), linked, unsubstituted | 24 CDPglycerol + Diglucosyl-1,2 dimyristoylglycerol → 24 CMP + Myristoyllipoteichoic acid (n=24), linked, unsubstituted | cytosol | 2.7.8.12 | - | -
rxn10299: myristoyl-lipoteichoic acid synthesis (n=24), linked, glucose substituted | 24 UDP-glucose + Myristoyllipoteichoic acid (n=24), linked, unsubstituted → 24 UDP + Myristoyllipoteichoic acid (n=24), linked, glucose substituted | cytosol | 2.4.1.52 | - | -
rxn10291: stearoyl-lipoteichoic acid synthesis (n=24), linked, unsubstituted | 24 CDPglycerol + Diglucosyl-1,2 distearoylglycerol → 24 CMP + Stearoyllipoteichoic acid (n=24), linked, unsubstituted | cytosol | 2.7.8.12 | - | -
rxn10300: stearoyl-lipoteichoic acid synthesis (n=24), linked, glucose substituted | 24 UDP-glucose + Stearoyllipoteichoic acid (n=24), linked, unsubstituted → 24 UDP + Stearoyllipoteichoic acid (n=24), linked, glucose substituted | cytosol | 2.4.1.52 | - | -
rxn10292: isoheptadecanoyl-lipoteichoic acid synthesis (n=24), linked, unsubstituted | 24 CDPglycerol + Diglucosyl-1,2 diisoheptadecanoylglycerol → 24 CMP + Isoheptadecanoyllipoteichoic acid (n=24), linked, unsubstituted | cytosol | 2.7.8.12 | - | -
rxn10301: isoheptadecanoyl-lipoteichoic acid synthesis (n=24), linked, glucose substituted | 24 UDP-glucose + Isoheptadecanoyllipoteichoic acid (n=24), linked, unsubstituted → 24 UDP + Isoheptadecanoyllipoteichoic acid (n=24), linked, glucose substituted | cytosol | 2.4.1.52 | - | -
rxn10293: anteisoheptadecanoyl-lipoteichoic acid synthesis (n=24), linked, unsubstituted | 24 CDPglycerol + Diglucosyl-1,2 dianteisoheptadecanoylglycerol → 24 CMP + Anteisoheptadecanoyllipoteichoic acid (n=24), linked, unsubstituted | cytosol | 2.7.8.12 | - | -
rxn10302: anteisoheptadecanoyl-lipoteichoic acid synthesis (n=24), linked, glucose substituted | 24 UDP-glucose + Anteisoheptadecanoyllipoteichoic acid (n=24), linked, unsubstituted → 24 UDP + Anteisoheptadecanoyllipoteichoic acid (n=24), linked, glucose substituted | cytosol | 2.4.1.52 | - | -
rxn10294: isotetradecanoyl-lipoteichoic acid synthesis (n=24), linked, unsubstituted | 24 CDPglycerol + Diglucosyl-1,2 diisotetradecanoylglycerol → 24 CMP + Isotetradecanoyllipoteichoic acid (n=24), linked, unsubstituted | cytosol | 2.7.8.12 | - | -
rxn10303: isotetradecanoyl-lipoteichoic acid synthesis (n=24), linked, glucose substituted | 24 UDP-glucose + Isotetradecanoyllipoteichoic acid (n=24), linked, unsubstituted → 24 UDP + Isotetradecanoyllipoteichoic acid (n=24), linked, glucose substituted | cytosol | 2.4.1.52 | - | -
rxn10295: isopentadecanoyl-lipoteichoic acid synthesis (n=24), linked, unsubstituted | 24 CDPglycerol + Diglucosyl-1,2 diisopentadecanoylglycerol → 24 CMP + Isopentadecanoyllipoteichoic acid (n=24), linked, unsubstituted | cytosol | 2.7.8.12 | - | -
rxn10304: isopentadecanoyl-lipoteichoic acid synthesis (n=24), linked, glucose substituted | 24 UDP-glucose + Isopentadecanoyllipoteichoic acid (n=24), linked, unsubstituted → 24 UDP + Isopentadecanoyllipoteichoic acid (n=24), linked, glucose substituted | cytosol | 2.4.1.52 | - | -
rxn10296: anteisopentadecanoyl-lipoteichoic acid synthesis (n=24), linked, unsubstituted | 24 CDPglycerol + Diglucosyl-1,2 dianteisopentadecanoylglycerol → 24 CMP + Anteisopentadecanoyllipoteichoic acid (n=24), linked, unsubstituted | cytosol | 2.7.8.12 | - | -
rxn10305: anteisopentadecanoyl-lipoteichoic acid synthesis (n=24), linked, glucose substituted | 24 UDP-glucose + Anteisopentadecanoyllipoteichoic acid (n=24), linked, unsubstituted → 24 UDP + Anteisopentadecanoyllipoteichoic acid (n=24), linked, glucose substituted | cytosol | 2.4.1.52 | - | -
rxn10297: isohexadecanoyl-lipoteichoic acid synthesis (n=24), linked, unsubstituted | 24 CDPglycerol + Diglucosyl-1,2 diisohexadecanoylglycerol → 24 CMP + Isohexadecanoyllipoteichoic acid (n=24), linked, unsubstituted | cytosol | 2.7.8.12 | - | -
rxn10306: isohexadecanoyl-lipoteichoic acid synthesis (n=24), linked, glucose substituted | 24 UDP-glucose + Isohexadecanoyllipoteichoic acid (n=24), linked, unsubstituted → 24 UDP + Isohexadecanoyllipoteichoic acid (n=24), linked, glucose substituted | cytosol | 2.4.1.52 | - | -
rxn11548: S-Adenosyl-L-methionine:tRNA (guanine-N1-)-methyltransferase | S-Adenosyl-L-methionine + tRNA guanine → S-Adenosyl-homocysteine + H+ + tRNA containing N1-methylguanine | cytosol | 2.1.1.31 | - | -
rxn11550: S-Adenosyl-L-methionine:tRNA (guanine-N7-)-methyltransferase | S-Adenosyl-L-methionine + tRNA guanine → S-Adenosyl-homocysteine + tRNA containing N7-methylguanine | cytosol | 2.1.1.33 | - | -
rxn11564: S-Adenosyl-L-methionine:tRNA (guanosine-2'-O-)-methyltransferase | S-Adenosyl-L-methionine + tRNA guanine → S-Adenosyl-homocysteine + H+ + tRNA containing 2'-O-methylguanosine | cytosol | 2.1.1.34 | - | -
rxn11599 | H2O + Penicillin G → H+ + Benzylpenicilloic acid | cytosol | 3.5.2.6 | - | -
rxn11663: 4-(phosphonooxy)threonine:NAD oxidoreductase | NAD + 4-(Phosphonooxy)-threonine ⇌ NADH + CO2 + 3-Amino-2-oxopropyl phosphate | cytosol | 1.1.1.262 | - | -
rxn12218: ferrochelatase | Fe2+ + Protoporphyrin ⇌ Heme + 2 H+ | cytosol | - | - | -
rxn12778: adenine phosphoribosyltransferase | PPi + AICAR ⇌ PRPP + C04051 | cytosol | 2.4.2.7 | - | -
rxn13420: 3-Hydroxybutyryl-CoA-hydratase | H2O + Crotonyl-CoA ⇌ 3-Hydroxybutyryl-CoA | cytosol | - | - | -
rxn13421: 3-Hydroxybutyryl-CoA-reductase | NAD + 3-Hydroxybutyryl-CoA ⇌ NADH + H+ + Acetoacetyl-CoA | cytosol | - | - | -
rxn13728: NADH dehydrogenase (methylmenaquinone7 & no proton) | NADH + H+ + methylmenaquinone 7 → NAD + methymenaquinol 7 | cytosol | 1.6.99.3 | - | -
rxn13741: proline oxidase | L-Proline + Ubiquinone-8 → H+ + 1-Pyrroline-5-carboxylate + Ubiquinol-8 | cytosol | 1.5.1.2 | - | -
rxn13906: Spermidine dehydrogenase | 4-Aminobutanal + 1,3-Propanediamine + FADH2 → H2O + FAD + Spermidine | cytosol | - | - | -
rxn13936: Peptidoglycan subunit synthesis | 2 Undecaprenyl-diphospho-N-acetylmuramoyl--N-acetylglucosamine-L-ala-D-glu-meso-2-6-diaminopimeloyl-D-ala-D-ala → 2 H+ + 2 Bactoprenyl diphosphate + two linked disacharide pentapeptide murein units (uncrosslinked, middle of chain) | cytosol | - | - | -
rxn14093: ATP:N-acetyl-D-hexosamine 1-phosphotransferase | ATP + N-Acetyl-D-hexosamine ⇌ ADP + N-Acetyl-alpha-D-hexosamine 1-phosphate | cytosol | 2.7.1.162 | - | -
rxn14132: [enzyme]-S-sulfanylcysteine:tRNA-uridine sulfurtransferase(ATP-hydrolysing) | ATP + tRNA uridine + C15812 ⇌ PPi + AMP + C15811 + tRNA containing s2U | cytosol | 2.8.1.4 | - | -
rxn14160: D-gluconate:NADP+ 2-oxidoreductase | NADPH + H+ + 2-Keto-D-gluconic acid → NADP + GLCN | cytosol | 1.1.1.215 | - | -
rxn14399: N-acyl-L-homoserine-lactone lactonohydrolase | H2O + N-Acyl-L-homoserine lactone ⇌ N-Acyl-L-homoserine | cytosol | 3.1.1.81 | - | -